Staphylococcus_aureus_subsp._aureus_Mu50_SEED_model (yw595/SEED): Reactions with no subsystem (part 3 of 3)
Organism: Staphylococcus aureus subsp. aureus Mu50
362 reactions and 236 genes.

253. 14-methyl-3-hydroxy-pentadecanoyl-ACP hydro-lyase, EC 4.2.1.0
   14-methyl-3-hydroxy-pentadecanoyl-ACP <=> H2O + 14-methyl-trans-pentadec-2-enoyl-ACP  (cytosol)
   Genes: peg.2098

254. 14-methyl-trans-pentadec-2-enoyl-ACP:NAD+ oxidoreductase (A-specific), EC 1.3.1.0
   NADH + H+ + 14-methyl-trans-pentadec-2-enoyl-ACP => NAD + 14-methyl-pentadecanoyl-ACP  (cytosol)
   Genes: peg.1011

255. FACOAL170(ISO), EC 6.2.1.3
   ATP + CoA + H+ + fa11 => PPi + AMP + fa11coa  (cytosol)
   Genes: (peg.575) or (peg.234)

256. Acetyl-CoA:maltose O-acetyltransferase, EC 2.3.1.79
   Acetyl-CoA + Maltose => CoA + Acetyl-maltose  (cytosol)
   Genes: peg.2555

257. isopentadecanoyl-lipoteichoic acid synthesis (n=24), linked, glucose substituted, EC 2.4.1.52
   24 UDP-glucose + Isopentadecanoyllipoteichoic acid (n=24), linked, unsubstituted <=> 24 UDP + Isopentadecanoyllipoteichoic acid (n=24), linked, glucose substituted  (cytosol)
   Genes: peg.565

258. iron (III) dicitrate transport via ABC system
   H2O [cytosol] + ATP [cytosol] + 2 Citrate [extracellular] + fe3 [extracellular] => ADP [cytosol] + Phosphate [cytosol] + H+ [cytosol] + 2 Citrate [cytosol] + fe3 [cytosol]
   Genes: peg.610

259. citrate hydro-lyase, EC 4.2.1.3
   Citrate <=> Isocitrate  (cytosol)
   Genes: peg.1350

260. 2-Methylpropanoyl-CoA:oxygen 2,3-oxidoreductase, EC 1.3.99.2
   O2 + 2 Isobutyryl-CoA => 2 H2O + 2 Methacrylyl-CoA  (cytosol)
   Genes: (peg.175) or (peg.2285)

261. aldehyde dehydrogenase (glyoxylate, NAD)
   H2O + NAD + Glyoxalate <=> NADH + 2 H+ + Oxalate  (cytosol)
   Genes: (peg.2122) or (peg.1920)

262. isoheptadecanoyl-UDP-glucosyltransferase (monoglucosyl)
   UDP-glucose + 1,2-Diisoheptadecanoyl-sn-glycerol <=> UDP + Monoglucosyl-1,2 diisoheptadecanoylglycerol  (cytosol)
   Genes: peg.1017

263. isoheptadecanoyl-UDP-glucosyltransferase (diglucosyl)
   UDP-glucose + Monoglucosyl-1,2 diisoheptadecanoylglycerol <=> UDP + Diglucosyl-1,2 diisoheptadecanoylglycerol  (cytosol)
   Genes: peg.1017

264. isoheptadecanoyl-lipoteichoic acid synthesis (n=24), linked, unsubstituted, EC 2.7.8.12
   24 CDPglycerol + Diglucosyl-1,2 diisoheptadecanoylglycerol <=> 24 CMP + Isoheptadecanoyllipoteichoic acid (n=24), linked, unsubstituted  (cytosol)
   Genes: INITIALGAPFILLING

265. isoheptadecanoyl-lipoteichoic acid synthesis (n=24), linked, N-acetylglucosamine substituted, EC 2.7.8.-
   24 UDP-N-acetylglucosamine + Isoheptadecanoyllipoteichoic acid (n=24), linked, unsubstituted <=> 24 UDP + Isoheptadecanoyllipoteichoic acid (n=24), linked, N-acetyl-D-glucosamine  (cytosol)
   Genes: peg.747

266. isoheptadecanoyl-lipoteichoic acid synthesis (n=24), unlinked, D-alanine substituted
   24 ATP + 24 D-Alanine + Isoheptadecanoyllipoteichoic acid (n=24), linked, unsubstituted => 24 PPi + 24 AMP + Isoheptadecanoyllipoteichoic acid (n=24), linked, D-alanine substituted  (cytosol)
   Genes: peg.935

267. isoheptadecanoyl-lipoteichoic acid synthesis (n=24), linked, glucose substituted, EC 2.4.1.52
   24 UDP-glucose + Isoheptadecanoyllipoteichoic acid (n=24), linked, unsubstituted <=> 24 UDP + Isoheptadecanoyllipoteichoic acid (n=24), linked, glucose substituted  (cytosol)
   Genes: peg.565

268. isopentadecanoyl-lipoteichoic acid synthesis (n=24), unlinked, D-alanine substituted
   24 ATP + 24 D-Alanine + Isopentadecanoyllipoteichoic acid (n=24), linked, unsubstituted => 24 PPi + 24 AMP + Isopentadecanoyllipoteichoic acid (n=24), linked, D-alanine substituted  (cytosol)
   Genes: peg.935

269. D-Mannitol-1-phosphate:NAD+ 5-oxidoreductase, EC 1.1.1.17
   NAD + D-mannitol-1-phosphate <=> NADH + H+ + D-fructose-6-phosphate  (cytosol)
   Genes: peg.2159

270. D-Glucose-6-phosphate ketol-isomerase, EC 5.3.1.9
   D-glucose-6-phosphate <=> D-fructose-6-phosphate  (cytosol)
   Genes: peg.962

271. ATP:D-fructose 6-phosphotransferase, EC 2.7.1.1
   ATP + D-Fructose <=> ADP + D-fructose-6-phosphate  (cytosol)
   Genes: peg.2040

272. D-Mannose-6-phosphate ketol-isomerase, EC 5.3.1.8
   D-mannose-6-phosphate <=> D-fructose-6-phosphate  (cytosol)
   Genes: (peg.2642) or (peg.2143)

273. N-(omega)-Hydroxyarginine,NADPH:oxygen oxidoreductase, EC 1.14.13.39
   NADPH + O2 + 2 N-(omega)-Hydroxyarginine <=> NADP + 3 H+ + 2 Citrulline + 2 NO  (cytosol)
   Genes: peg.1914

274. nitric oxide, NADPH2:oxygen oxidoreductase, EC 1.14.12.17
   NADPH + 2 O2 + 2 NO <=> NADP + H+ + 2 Nitrate  (cytosol)
   Genes: peg.240

275. nitric oxide, NAD(P)H2:oxygen oxidoreductase, EC 1.14.12.17
   NADH + 2 O2 + 2 NO <=> NAD + H+ + 2 Nitrate  (cytosol)
   Genes: peg.240

276. NCAIR synthetase and NCAIR mutase
   ATP + H2CO3 + AIR => ADP + Phosphate + H+ + 5'-Phosphoribosyl-4-carboxy-5-aminoimidazole  (cytosol)
   Genes: peg.1064 and peg.1065

277. isopentadecanoyl-UDP-glucosyltransferase (monoglucosyl)
   UDP-glucose + 1,2-Diisopentadecanoyl-sn-glycerol <=> UDP + Monoglucosyl-1,2 diisopentadecanoylglycerol  (cytosol)
   Genes: peg.1017

278. isopentadecanoyl-UDP-glucosyltransferase (diglucosyl)
   UDP-glucose + Monoglucosyl-1,2 diisopentadecanoylglycerol <=> UDP + Diglucosyl-1,2 diisopentadecanoylglycerol  (cytosol)
   Genes: peg.1017

279. isohexadecanoyl-UDP-glucosyltransferase (monoglucosyl)
   UDP-glucose + 1,2-Diisohexadecanoyl-sn-glycerol <=> UDP + Monoglucosyl-1,2 diisohexadecanoylglycerol  (cytosol)
   Genes: peg.1017

280. isohexadecanoyl-UDP-glucosyltransferase (diglucosyl)
   UDP-glucose + Monoglucosyl-1,2 diisohexadecanoylglycerol <=> UDP + Diglucosyl-1,2 diisohexadecanoylglycerol  (cytosol)
   Genes: peg.1017

281. 3-Oxooctodecanoyl-ACP:malonyl-[acyl-carrier-protein] C-acyltransferase (decarboxylating), EC 2.3.1.0
   H+ + hexadecanoyl-acp + Malonyl-acyl-carrierprotein- => CO2 + ACP + 3-Oxooctodecanoyl-ACP  (cytosol)
   Genes: peg.983 and peg.984

282. 3-Hydroxyoctodecanoyl-ACP:NADP+ oxidoreductase, EC 1.1.1.0
   NADPH + H+ + 3-Oxooctodecanoyl-ACP <=> NADP + 3-Hydroxyoctodecanoyl-ACP  (cytosol)
   Genes: peg.1231

283. trans-Octodec-2-enoyl-ACP hydro-lyase, EC 4.2.1.0
   3-Hydroxyoctodecanoyl-ACP <=> H2O + trans-Octodec-2-enoyl-ACP  (cytosol)
   Genes: peg.2098

284. trans-Octodec-2-enoyl-ACP:NAD+ oxidoreductase (A-specific), EC 1.3.1.0
   NADH + H+ + trans-Octodec-2-enoyl-ACP => NAD + Octodecanoyl-ACP  (cytosol)
   Genes: peg.1011

285. myristoyl-UDP-glucosyltransferase (monoglucosyl)
   UDP-glucose + 1,2-Diacyl-sn-glycerol ditetradecanoyl <=> UDP + Monoglucosyl-1,2 dimyristoylglycerol  (cytosol)
   Genes: peg.1017

286. myristoyl-UDP-glucosyltransferase (diglucosyl)
   UDP-glucose + Monoglucosyl-1,2 dimyristoylglycerol <=> UDP + Diglucosyl-1,2 dimyristoylglycerol  (cytosol)
   Genes: peg.1017

287. palmitoyl-lipoteichoic acid synthesis (n=24), unlinked, D-alanine substituted
   24 ATP + 24 D-Alanine + Palmitoyllipoteichoic acid (n=24), linked, unsubstituted => 24 PPi + 24 AMP + Palmitoyllipoteichoic acid (n=24), linked, D-alanine substituted  (cytosol)
   Genes: peg.935

288. myristoyl-lipoteichoic acid synthesis (n=24), linked, glucose substituted, EC 2.4.1.52
   24 UDP-glucose + Myristoyllipoteichoic acid (n=24), linked, unsubstituted <=> 24 UDP + Myristoyllipoteichoic acid (n=24), linked, glucose substituted  (cytosol)
   Genes: peg.565

289. isohexadecanoyl-lipoteichoic acid synthesis (n=24), unlinked, D-alanine substituted
   24 ATP + 24 D-Alanine + Isohexadecanoyllipoteichoic acid (n=24), linked, unsubstituted => 24 PPi + 24 AMP + Isohexadecanoyllipoteichoic acid (n=24), linked, D-alanine substituted  (cytosol)
   Genes: peg.935

290. FACOAL140(ISO), EC 6.2.1.3
   ATP + CoA + H+ + fa1 => PPi + AMP + fa1coa  (cytosol)
   Genes: (peg.575) or (peg.234)

291. 3-Phospho-D-glyceroyl phosphate phosphohydrolase, EC 3.6.1.7
   H2O + 1,3-Bisphospho-D-glycerate => Phosphate + 2 H+ + 3-Phosphoglycerate  (cytosol)
   Genes: peg.1404

292. NAD kinase (dTTP), EC 2.7.1.23
   NAD + TTP <=> NADP + dTDP  (cytosol)
   Genes: peg.1007

293. guanylate kinase (GMP:dATP), EC 2.7.4.8
   dATP + GMP <=> GDP + dADP  (cytosol)
   Genes: peg.1209

294. FACOAL150(anteiso), EC 6.2.1.3
   ATP + CoA + H+ + fa4 => PPi + AMP + fa4coa  (cytosol)
   Genes: (peg.575) or (peg.234)

295. palmitoyl-UDP-glucosyltransferase (monoglucosyl)
   UDP-glucose + 1,2-Diacyl-sn-glycerol dihexadecanoyl <=> UDP + Monoglucosyl-1,2 dipalmitoylglycerol  (cytosol)
   Genes: peg.1017

296. palmitoyl-UDP-glucosyltransferase (diglucosyl)
   UDP-glucose + Monoglucosyl-1,2 dipalmitoylglycerol <=> UDP + Diglucosyl-1,2 dipalmitoylglycerol  (cytosol)
   Genes: peg.1017

297. palmitoyl-lipoteichoic acid synthesis (n=24), linked, N-acetylglucosamine substituted, EC 2.7.8.-
   24 UDP-N-acetylglucosamine + Palmitoyllipoteichoic acid (n=24), linked, unsubstituted <=> 24 UDP + Palmitoyllipoteichoic acid (n=24), linked, N-acetyl-D-glucosamine  (cytosol)
   Genes: peg.747

298. myristoyl-lipoteichoic acid synthesis (n=24), linked, N-acetylglucosamine substituted, EC 2.7.8.-
   24 UDP-N-acetylglucosamine + Myristoyllipoteichoic acid (n=24), linked, unsubstituted <=> 24 UDP + Myristoyllipoteichoic acid (n=24), linked, N-acetyl-D-glucosamine  (cytosol)
   Genes: peg.747

299. FACOAL150(ISO), EC 6.2.1.3
   ATP + CoA + H+ + fa3 => PPi + AMP + fa3coa  (cytosol)
   Genes: (peg.575) or (peg.234)

300. Undecaprenyl-diphospho-N-acetylmuramoyl-(N-acetylglucosamine)-, EC 6.3.1.2
   ATP + NH3 + Undecaprenyl-diphospho-N-acetylmuramoyl--N-acetylglucosamine-L-ala-D-glu-meso-2-6-diaminopimeloyl-D-ala-D-ala => ADP + Phosphate + H+ + Undecaprenyl-diphospho-N-acetylmuramoyl-(N-acetylglucosamine)-L-alanyl-D-glutaminyl-meso-2,6-diaminopimeloyl-D-alanyl-D-alanine  (cytosol)
   Genes: peg.1310

301. Protein biosynthesis
   <=> Protein biosynthesis  (cytosol)
   Genes: (peg.1128 and peg.1138 and peg.1139 and peg.1193 and peg.1216 and peg.1224 and peg.1238 and peg.1241 and peg.1256 and peg.1263 and peg.1273 and peg.1335 and peg.1336 and peg.1454 and peg.15 and peg.1551 and peg.1575 and peg.1586 and peg.1618 and peg.1630 and peg.1631 and peg.1647 and peg.1663 and peg.1678 and peg.1679 and peg.1683 and peg.1719 and peg.1729 and peg.1760 and peg.1899 and peg.1900 and peg.1901 and peg.2120 and peg.2217 and peg.2218 and peg.2223 and peg.2225 and peg.2226 and peg.2227 and peg.2231 and peg.2232 and peg.2233 and peg.2234 and peg.2235 and peg.2236 and peg.2237 and peg.2238 and peg.2239 and peg.2240 and peg.2241 and peg.2242 and peg.2243 and peg.2244 and peg.2245 and peg.2246 and peg.2247 and peg.2248 and peg.2249 and peg.2250 and peg.2251 and peg.2714 and peg.2779 and peg.2816 and peg.365 and peg.367 and peg.490 and peg.509 and peg.517 and peg.528 and peg.538 and peg.539 and peg.540 and peg.545 and peg.546 and peg.607 and peg.9 and peg.996) or (peg.1128 and peg.1138 and peg.1139 and peg.1193 and peg.1216 and peg.1224 and peg.1238 and peg.1241 and peg.1256 and peg.1263 and peg.1273 and peg.1335 and peg.1336 and peg.1454 and peg.15 and peg.1551 and peg.1575 and peg.1586 and peg.1618 and peg.1630 and peg.1631 and peg.1647 and peg.1663 and peg.1678 and peg.1679 and peg.1683 and peg.1719 and peg.1729 and peg.1760 and peg.1899 and peg.1900 and peg.1901 and peg.2120 and peg.2217 and peg.2218 and peg.2223 and peg.2225 and peg.2226 and peg.2227 and peg.2231 and peg.2232 and peg.2233 and peg.2234 and peg.2235 and peg.2236 and peg.2237 and peg.2238 and peg.2239 and peg.2240 and peg.2241 and peg.2242 and peg.2243 and peg.2244 and peg.2245 and peg.2246 and peg.2247 and peg.2248 and peg.2249 and peg.2250 and peg.2251 and peg.2714 and peg.2750 and peg.2779 and peg.2816 and peg.365 and peg.367 and peg.490 and peg.509 and peg.517 and peg.528 and peg.538 and peg.539 and peg.540 and peg.545 and peg.546 and peg.607 and peg.9 and peg.996) or (peg.1128 and peg.1138 and peg.1139 and peg.1193 and peg.1216 and peg.1224 and peg.1238 and peg.1241 and peg.1256 and peg.1263 and peg.1273 and peg.1454 and peg.15 and peg.1575 and peg.1586 and peg.1618 and peg.1630 and peg.1631 and peg.1647 and peg.1663 and peg.1678 and peg.1679 and peg.1683 and peg.1719 and peg.1729 and peg.1760 and peg.1899 and peg.1900 and peg.1901 and peg.2120 and peg.2217 and peg.2218 and peg.2223 and peg.2225 and peg.2226 and peg.2227 and peg.2231 and peg.2232 and peg.2233 and peg.2234 and peg.2235 and peg.2236 and peg.2237 and peg.2238 and peg.2239 and peg.2240 and peg.2241 and peg.2242 and peg.2243 and peg.2244 and peg.2245 and peg.2246 and peg.2247 and peg.2248 and peg.2249 and peg.2250 and peg.2251 and peg.2714 and peg.2750 and peg.2779 and peg.2816 and peg.365 and peg.367 and peg.490 and peg.509 and peg.517 and peg.528 and peg.538 and peg.539 and peg.540 and peg.545 and peg.546 and peg.607 and peg.9 and peg.996)

302. adenylate kinase (Inorganic triphosphate), EC 2.7.4.3
   AMP + H+ + Triphosphate <=> ADP + PPi  (cytosol)
   Genes: peg.2229

303. 2-Acetolactate carboxy-lyase, EC 4.1.1.5
   H+ + ALCTT => CO2 + ACTN  (cytosol)
   Genes: (peg.2206) or (peg.2601)

304. isotetradecanoyl-UDP-glucosyltransferase (monoglucosyl)
   UDP-glucose + 1,2-Diisotetradecanoyl-sn-glycerol <=> UDP + Monoglucosyl-1,2 diisotetradecanoylglycerol  (cytosol)
   Genes: peg.1017

305. isotetradecanoyl-UDP-glucosyltransferase (diglucosyl)
   UDP-glucose + Monoglucosyl-1,2 diisotetradecanoylglycerol <=> UDP + Diglucosyl-1,2 diisotetradecanoylglycerol  (cytosol)
   Genes: peg.1017

306. isotetradecanoyl-lipoteichoic acid synthesis (n=24), linked, N-acetylglucosamine substituted, EC 2.7.8.-
   24 UDP-N-acetylglucosamine + Isotetradecanoyllipoteichoic acid (n=24), linked, unsubstituted <=> 24 UDP + Isotetradecanoyllipoteichoic acid (n=24), linked, N-acetyl-D-glucosamine  (cytosol)
   Genes: peg.747

307. DNA replication
   <=> DNA replication  (cytosol)
   Genes: (peg.1 and peg.1212 and peg.1234 and peg.1250 and peg.1264 and peg.1354 and peg.1355 and peg.1473 and peg.1494 and peg.1495 and peg.1562 and peg.1587 and peg.16 and peg.1684 and peg.1904 and peg.1905 and peg.2 and peg.2096 and peg.478 and peg.484 and peg.5 and peg.6) or (peg.1 and peg.1212 and peg.1234 and peg.1250 and peg.1354 and peg.1355 and peg.1473 and peg.1494 and peg.1495 and peg.1562 and peg.1587 and peg.16 and peg.1684 and peg.1703 and peg.1904 and peg.1905 and peg.2 and peg.2096 and peg.478 and peg.484 and peg.5 and peg.6) or (peg.1 and peg.1212 and peg.1234 and peg.1250 and peg.1264 and peg.1354 and peg.1355 and peg.1473 and peg.1494 and peg.1495 and peg.1562 and peg.1587 and peg.16 and peg.1684 and peg.1904 and peg.1905 and peg.2 and peg.366 and peg.478 and peg.484 and peg.5 and peg.6) or (peg.1 and peg.1212 and peg.1234 and peg.1250 and peg.1354 and peg.1355 and peg.1473 and peg.1494 and peg.1495 and peg.1562 and peg.1587 and peg.16 and peg.1684 and peg.1703 and peg.1904 and peg.1905 and peg.2 and peg.366 and peg.478 and peg.484 and peg.5 and peg.6)

308. FACOAL170(anteiso), EC 6.2.1.3
   ATP + CoA + H+ + fa12 => PPi + AMP + fa12coa  (cytosol)
   Genes: (peg.575) or (peg.234)

309. anteisopentadecanoyl-lipoteichoic acid synthesis (n=24), linked, glucose substituted, EC 2.4.1.52
   24 UDP-glucose + Anteisopentadecanoyllipoteichoic acid (n=24), linked, unsubstituted <=> 24 UDP + Anteisopentadecanoyllipoteichoic acid (n=24), linked, glucose substituted  (cytosol)
   Genes: peg.565

310. succinate dehyrdogenase
   FADH2 + Ubiquinone-8 => FAD + Ubiquinol-8  (cytosol)
   Genes: peg.1147 and peg.1148 and peg.1149 and peg.1150

311. rxn11684, EC 2.5.1.-
   Dehydrosqualene => 2 Farnesyldiphosphate  (cytosol)
   Genes: peg.2562

312. Lysophospholipase L1 (2-acylglycerophosphoethanolamine, n-C18:0) (periplasm), EC 3.1.1.5
   H2O + H+ + L-2-Lysophosphatidylethanolamine => Glycerophosphoethanolamine + ocdca  (cytosol)
   Genes: (peg.1303) or (peg.1765)

313. Undecaprenyl-diphospho-N-acetylmuramoyl-(N-acetylglucosamine)-, EC 6.3.1.2
   ATP + NH3 + Undecaprenyl-diphospho-N-acetylmuramoyl-(N-acetylglucosamine)-L-alanyl-D-glutamyl-L-lysyl-D-alanyl-D-alanine => ADP + Phosphate + H+ + Undecaprenyl-diphospho-N-acetylmuramoyl-(N-acetylglucosamine)-L-alanyl-D-glutaminyl-L-lysyl-D-alanyl-D-alanine  (cytosol)
   Genes: peg.1310

314. 3-Hydroxy-2-methylpropanoate:NAD+ oxidoreductase, EC 1.1.1.31
   NAD + 3-Hydroxyisobutyrate <=> NADH + H+ + 3-Oxo-2-methylpropanoate  (cytosol)
   Genes: (peg.232) or (peg.2348)

315. aminopeptidase
   H2O + gly-pro-L => Glycine + H+ + L-Proline  (cytosol)
   Genes: (peg.1888) or (peg.1529 and peg.1530) or (peg.942)

316. 2-Acetolactate methylmutase, EC 5.4.99.3
   ALCTT <=> 2-Oxo-3-hydroxyisovalerate  (cytosol)
   Genes: peg.2056

317. anteisopentadecanoyl-UDP-glucosyltransferase (monoglucosyl)
   UDP-glucose + 1,2-Dianteisopentadecanoyl-sn-glycerol <=> UDP + Monoglucosyl-1,2 dianteisopentadecanoylglycerol  (cytosol)
   Genes: peg.1017

318. anteisopentadecanoyl-UDP-glucosyltransferase (diglucosyl)
   UDP-glucose + Monoglucosyl-1,2 dianteisopentadecanoylglycerol <=> UDP + Diglucosyl-1,2 dianteisopentadecanoylglycerol  (cytosol)
   Genes: peg.1017

319. CDP-glycerol:poly(glycerophosphate) glycerophosphotransferase, EC 2.7.8.12
   45 CDPglycerol + N-Acetyl-beta-D-mannosaminyl-1,4-N-acetyl-D- glucosaminyldiphosphoundecaprenol <=> 45 CMP + Prenol-45n teichoic acid  (cytosol)
   Genes: peg.639

320. Poly(glycerol-phosphate) alpha-glucosyltransferase, EC 2.4.1.52
   45 UDP-glucose + Prenol-45n teichoic acid <=> 45 UDP + Prenol-45n teichoic acid-glucose substituted  (cytosol)
   Genes: peg.565

321. D-alanine-poly(phosphoribitol) ligase, EC 6.1.1.13
   45 ATP + 45 D-Alanine + Prenol-45n teichoic acid => 45 PPi + 45 AMP + Prenol-45n teichoic acid-alanine substituted  (cytosol)
   Genes: peg.932 and peg.933 and peg.934 and peg.935

322. myristoyl-lipoteichoic acid synthesis (n=24), unlinked, D-alanine substituted
   24 ATP + 24 D-Alanine + Myristoyllipoteichoic acid (n=24), linked, unsubstituted => 24 PPi + 24 AMP + 2 H+ + Myristoyllipoteichoic acid (n=24), linked, D-alanine substituted  (cytosol)
   Genes: peg.935

323. anteisopentadecanoyl-lipoteichoic acid synthesis (n=24), linked, N-acetylglucosamine substituted, EC 2.7.8.-
   24 UDP-N-acetylglucosamine + Anteisopentadecanoyllipoteichoic acid (n=24), linked, unsubstituted <=> 24 UDP + Anteisopentadecanoyllipoteichoic acid (n=24), linked, N-acetyl-D-glucosamine  (cytosol)
   Genes: peg.747

324. stearoyl-UDP-glucosyltransferase (monoglucosyl)
   UDP-glucose + 1,2-Diacyl-sn-glycerol dioctadecanoyl <=> UDP + Monoglucosyl-1,2 distearoylglycerol  (cytosol)
   Genes: peg.1017

325. stearoyl-UDP-glucosyltransferase (diglucosyl)
   UDP-glucose + Monoglucosyl-1,2 distearoylglycerol <=> UDP + Diglucosyl-1,2 distearoylglycerol  (cytosol)
   Genes: peg.1017

326. stearoyl-lipoteichoic acid synthesis (n=24), linked, unsubstituted, EC 2.7.8.12
   24 CDPglycerol + Diglucosyl-1,2 distearoylglycerol <=> 24 CMP + Stearoyllipoteichoic acid (n=24), linked, unsubstituted  (cytosol)
   Genes: INITIALGAPFILLING

327. stearoyl-lipoteichoic acid synthesis (n=24), unlinked, D-alanine substituted
   24 ATP + 24 D-Alanine + Stearoyllipoteichoic acid (n=24), linked, unsubstituted => 24 PPi + 24 AMP + Stearoyllipoteichoic acid (n=24), linked, D-alanine substituted  (cytosol)
   Genes: peg.935

328. stearoyl-lipoteichoic acid synthesis (n=24), linked, glucose substituted, EC 2.4.1.52
   24 UDP-glucose + Stearoyllipoteichoic acid (n=24), linked, unsubstituted <=> 24 UDP + Stearoyllipoteichoic acid (n=24), linked, glucose substituted  (cytosol)
   Genes: peg.565

329. stearoyl-lipoteichoic acid synthesis (n=24), linked, N-acetylglucosamine substituted, EC 2.7.8.-
   24 UDP-N-acetylglucosamine + Stearoyllipoteichoic acid (n=24), linked, unsubstituted <=> 24 UDP + Stearoyllipoteichoic acid (n=24), linked, N-acetyl-D-glucosamine  (cytosol)
   Genes: peg.747

330. PPTT, EC 2.5.1.33
   Isopentenyldiphosphate + pendp => PPi + all-trans-Hexaprenyl diphosphate  (cytosol)
   Genes: peg.1470

331. trans-hexaprenyltranstransferase, EC 2.5.1.30
   Isopentenyldiphosphate + all-trans-Hexaprenyl diphosphate => PPi + all-trans-Heptaprenyl diphosphate  (cytosol)
   Genes: peg.1470

332. rxn12008, EC 2.5.1.-
   Isopentenyldiphosphate + all-trans-Heptaprenyl diphosphate => PPi + Farnesylfarnesylgeraniol  (cytosol)
   Genes: INITIALGAPFILLING

333. isohexadecanoyl-lipoteichoic acid synthesis (n=24), linked, N-acetylglucosamine substituted, EC 2.7.8.-
   24 UDP-N-acetylglucosamine + Isohexadecanoyllipoteichoic acid (n=24), linked, unsubstituted <=> 24 UDP + Isohexadecanoyllipoteichoic acid (n=24), linked, N-acetyl-D-glucosamine  (cytosol)
   Genes: peg.747

334. FACOAL160(ISO), EC 6.2.1.3
   ATP + CoA + H+ + fa6 => PPi + AMP + fa6coa  (cytosol)
   Genes: (peg.575) or (peg.234)

335. 2-oxoglutarate synthase (rev), EC 1.2.7.3
   CO2 + H+ + Succinyl-CoA + Reducedferredoxin <=> CoA + 2-Oxoglutarate + Oxidizedferredoxin  (cytosol)
   Genes: peg.1289 and peg.1290

336. Salicin 6-phosphate glucohydrolase, EC 3.2.1.86
   H2O + Salicin-6P <=> D-glucose-6-phosphate + Saligenin  (cytosol)
   Genes: peg.266

337. 6-Phospho-beta-D-glucosyl-(1,4)-D-gluxose glucohydrolase, EC 3.2.1.86
   H2O + cellobiose 6-phoshate <=> D-Glucose + D-glucose-6-phosphate  (cytosol)
   Genes: peg.266

338. Arbutin 6-phosphate glucohydrolase, EC 3.2.1.86
   H2O + Arbutin-6P <=> D-glucose-6-phosphate + Quinol  (cytosol)
   Genes: peg.266

339. palmitoyl-lipoteichoic acid synthesis (n=24), linked, glucose substituted, EC 2.4.1.52
   24 UDP-glucose + Palmitoyllipoteichoic acid (n=24), linked, unsubstituted <=> 24 UDP + Palmitoyllipoteichoic acid (n=24), linked, glucose substituted  (cytosol)
   Genes: peg.565

340. isotetradecanoyl-lipoteichoic acid synthesis (n=24), unlinked, D-alanine substituted
   24 ATP + 24 D-Alanine + Isotetradecanoyllipoteichoic acid (n=24), linked, unsubstituted => 24 PPi + 24 AMP + Isotetradecanoyllipoteichoic acid (n=24), linked, D-alanine substituted  (cytosol)
   Genes: peg.935

341. Dihydrolipoamide:NAD+ oxidoreductase, EC 1.8.1.4
   NAD + Dihydrolipoamide <=> NADH + H+ + Lipoamide  (cytosol)
   Genes: (peg.1518) or (peg.1096) or (peg.2792)

342. anteisopentadecanoyl-lipoteichoic acid synthesis (n=24), unlinked, D-alanine substituted
   24 ATP + H+ + 24 D-Alanine + Anteisopentadecanoyllipoteichoic acid (n=24), linked, unsubstituted => 24 PPi + 24 AMP + Anteisopentadecanoyllipoteichoic acid (n=24), linked, D-alanine substituted  (cytosol)
   Genes: peg.935

343. isohexadecanoyl-lipoteichoic acid synthesis (n=24), linked, glucose substituted, EC 2.4.1.52
   24 UDP-glucose + Isohexadecanoyllipoteichoic acid (n=24), linked, unsubstituted <=> 24 UDP + Isohexadecanoyllipoteichoic acid (n=24), linked, glucose substituted  (cytosol)
   Genes: peg.565

344. anteisoheptadecanoyl-UDP-glucosyltransferase (monoglucosyl)
   UDP-glucose + 1,2-Dianteisoheptadecanoyl-sn-glycerol <=> UDP + Monoglucosyl-1,2 dianteisoheptadecanoylglycerol  (cytosol)
   Genes: peg.1017

345. anteisoheptadecanoyl-UDP-glucosyltransferase (diglucosyl)
   UDP-glucose + Monoglucosyl-1,2 dianteisoheptadecanoylglycerol <=> UDP + Diglucosyl-1,2 dianteisoheptadecanoylglycerol  (cytosol)
   Genes: peg.1017

346. anteisoheptadecanoyl-lipoteichoic acid synthesis (n=24), linked, unsubstituted, EC 2.7.8.12
   24 CDPglycerol + Diglucosyl-1,2 dianteisoheptadecanoylglycerol <=> 24 CMP + Anteisoheptadecanoyllipoteichoic acid (n=24), linked, unsubstituted  (cytosol)
   Genes: INITIALGAPFILLING

347. anteisoheptadecanoyl-lipoteichoic acid synthesis (n=24), unlinked, D-alanine substituted
   24 ATP + 24 D-Alanine + Anteisoheptadecanoyllipoteichoic acid (n=24), linked, unsubstituted => 24 PPi + 24 AMP + Anteisoheptadecanoyllipoteichoic acid (n=24), linked, D-alanine substituted  (cytosol)
   Genes: peg.935

348. anteisoheptadecanoyl-lipoteichoic acid synthesis (n=24), linked, glucose substituted, EC 2.4.1.52
   24 UDP-glucose + Anteisoheptadecanoyllipoteichoic acid (n=24), linked, unsubstituted <=> 24 UDP + Anteisoheptadecanoyllipoteichoic acid (n=24), linked, glucose substituted  (cytosol)
   Genes: peg.565

349. anteisoheptadecanoyl-lipoteichoic acid synthesis (n=24), linked, N-acetylglucosamine substituted, EC 2.7.8.-
   24 UDP-N-acetylglucosamine + Anteisoheptadecanoyllipoteichoic acid (n=24), linked, unsubstituted <=> 24 UDP + Anteisoheptadecanoyllipoteichoic acid (n=24), linked, N-acetyl-D-glucosamine  (cytosol)
   Genes: peg.747

350. isopentadecanoyl-lipoteichoic acid synthesis (n=24), linked, N-acetylglucosamine substituted, EC 2.7.8.-
   24 UDP-N-acetylglucosamine + Isopentadecanoyllipoteichoic acid (n=24), linked, unsubstituted <=> 24 UDP + Isopentadecanoyllipoteichoic acid (n=24), linked, N-acetyl-D-glucosamine  (cytosol)
   Genes: peg.747

351. isotetradecanoyl-lipoteichoic acid synthesis (n=24), linked, glucose substituted, EC 2.4.1.52
   24 UDP-glucose + Isotetradecanoyllipoteichoic acid (n=24), linked, unsubstituted <=> 24 UDP + Isotetradecanoyllipoteichoic acid (n=24), linked, glucose substituted  (cytosol)
   Genes: peg.565

352. O-Succinylbenzoyl-CoA 1,4-dihydroxy-2-naphthoate-lyase, EC 4.1.3.36
   Succinylbenzoyl-CoA => CoA + 1-4-Dihydroxy-2-naphthoate  (cytosol)
   Genes: peg.1045

353. RNA transcription
   <=> RNA transcription  (cytosol)
   Genes: peg.1233 and peg.1240 and peg.1266 and peg.1457 and peg.1561 and peg.1621 and peg.18 and peg.1855 and peg.19 and peg.2224 and peg.2713 and peg.542 and peg.543

354. (S)-2-methylbutanoyl-CoA:oxygen 2,3-oxidoreductase, EC 1.3.99.2
   O2 + 2 2-Methylbutyryl-CoA => 2 H2O + 2 Tiglyl-CoA  (cytosol)
   Genes: (peg.175) or (peg.2285)

355. rxn04132
   H2O + 5-Hydroxyisourate => CO2 + (R)-Allantoin  (cytosol)
   Genes: none (spontaneous)

356. rxn04133
   H2O + 5-Hydroxyisourate => CO2 + Allantoin  (cytosol)
   Genes: none (spontaneous)

357. TECA4S
   H2O + 30 UDP-glucose + 30 UDP-N-acetyl-D-galactosamine <=> 30 UDP + 30 UMP + tcam  (cytosol)
   Genes: INITIALGAPFILLING

358. Adenosine 3',5'-bisphosphate 3'(2')-phosphohydrolase, EC 3.1.3.7
   H2O + Adenosine 3-5-bisphosphate => Phosphate + AMP + H+  (cytosol)
   Genes: AUTOCOMPLETION

359. Cystathionine L-homocysteine-lyase (deaminating), EC 4.4.1.8
   H2O + Cystathionine => NH3 + Pyruvate + Homocysteine  (cytosol)
   Genes: peg.358

360. L-Serine hydro-lyase (adding homocysteine), EC 4.2.1.22
   L-Serine + Homocysteine <=> H2O + Cystathionine  (cytosol)
   Genes: peg.459

361. Acetyl-CoA:carbon-dioxide ligase (ADP-forming), EC 6.4.1.2
   Acetyl-CoA + Carboxybiotin-carboxyl-carrier protein <=> Malonyl-CoA + Holo-[carboxylase]  (cytosol)
   Genes: peg.1700 and peg.1701

362. biotin-carboxyl-carrier-protein:carbon-dioxide ligase (ADP-forming), EC 6.3.4.14
   ATP + H2CO3 + Holo-[carboxylase] <=> ADP + Phosphate + H+ + Carboxybiotin-carboxyl-carrier protein  (cytosol)
   Genes: peg.1456 and peg.1526 and peg.1527